filtered-Reactions.tbl (DriesClose/Validation-PaRMMoSaHN): acetylene degradation
Organism: an organism or community that the file does not name
19 reactions and 8 genes.

- Phosphate + Acetyl-CoA <-> CoA + Acetylphosphate in the cytosol. acetyl-CoA:phosphate acetyltransferase (EC 2.3.1.8), encoded by KDHFCO_04030. KEGG R00230; MetaNetX MNXR103319.
- ATP + Acetate <-> ADP + Acetylphosphate in the cytosol. ATP:acetate phosphotransferase (EC 2.7.2.1), encoded by KDHFCO_11885 or KDHFCO_11890. KEGG R00315; MetaNetX MNXR95269.
- NAD + Ethanol <-> H+ + NADH + Acetaldehyde in the cytosol. Ethanol:NAD+ oxidoreductase (EC 1.1.1.1), encoded by KDHFCO_12640. KEGG R00754; MetaNetX MNXR95725.
- NAD + Glycerol <-> H+ + NADH + D-Glyceraldehyde in the cytosol. Glycerol:NAD+ oxidoreductase (EC 1.1.1.1), encoded by KDHFCO_01455 or KDHFCO_01865 or KDHFCO_06540 or KDHFCO_10675 or KDHFCO_12640. KEGG R01036; MetaNetX MNXR95709.
- NAD + Retinol <-> H+ + NADH + Retinal in the cytosol. Retinol:NAD+ oxidoreductase (EC 1.1.1.1), encoded by KDHFCO_12640. KEGG R02124; MetaNetX MNXR103439.
- H+ + NADH + Propanal <-> NAD + Optal in the cytosol. Propane-1,3-diol:NAD+ 1-oxidoreductase (EC 1.1.1.1), encoded by KDHFCO_12640. KEGG R02377; MetaNetX MNXR95727.
- NAD + 2-phenylethanol <-> H+ + NADH + alpha-Tolualdehyde in the cytosol. Phenylethylalcohol:NAD+ oxidoreductase (EC 1.1.1.1), encoded by KDHFCO_12640. KEGG R02611; MetaNetX MNXR95722.
- NAD + Tyrosol <-> H+ + NADH + 4-Hydroxyphenylacetaldehyde in the cytosol. 4-Hydroxyphenylethanol:NAD+ oxidoreductase (EC 1.1.1.1), encoded by KDHFCO_12640. KEGG R04304; MetaNetX MNXR108795.
- NAD + 5beta-Cholestane-3alpha,7alpha,26-triol <-> H+ + NADH + 3alpha,7alpha-Dihydroxy-5beta-cholestan-26-al in the cytosol. rxn03282 (EC 1.1.1.1), encoded by KDHFCO_12640. KEGG R04805; MetaNetX MNXR109129.
- NAD + 3,4-Dihydroxyphenylethyleneglycol <-> H+ + NADH + 3,4-Dihydroxymandelaldehyde in the cytosol. 3,4-Dihydroxyphenylethyleneglycol:NAD+ oxidoreductase (EC 1.1.1.1), encoded by KDHFCO_12640. KEGG R04880; MetaNetX MNXR94833.
- NAD + Isoamyl alcohol <-> H+ + NADH + 3-Methylbutanal in the cytosol. 3-Methylbutanol:NAD(P) oxidoreductase (EC 1.1.1.1), encoded by KDHFCO_12640. MetaNetX MNXR95720.
- NAD + 1-Naphthalenemethanol <-> H+ + NADH + 1-Naphthaldehyde in the cytosol. 1-hydroxymethylnaphthalene:NAD+ oxidoreductase (EC 1.1.1.1), encoded by KDHFCO_12640. KEGG R06917; MetaNetX MNXR110642.
- NAD + (2-Naphthyl)methanol <-> H+ + NADH + 2-Naphthaldehyde in the cytosol. (2-naphthyl)methanol:NAD+ oxidoreductase (EC 1.1.1.1), encoded by KDHFCO_12640. KEGG R06927; MetaNetX MNXR110652.
- H+ + NADH + Chloral hydrate -> H2O + NAD + Trichloroethanol in the cytosol. Trichloroethanol:NAD+ oxidoreductase (EC 1.1.1.1), encoded by KDHFCO_12640. KEGG R07105; MetaNetX MNXR110813.
- H+ + NADH + Aldophosphamide <-> NAD + Alcophosphamide in the cytosol. alcophosphamide:NAD+ oxidoreductase (EC 1.1.1.1), encoded by KDHFCO_12640. KEGG R08281; MetaNetX MNXR111836.
- NAD + 2-Phenyl-1,3-propanediol monocarbamate <-> H+ + NADH + 3-Carbamoyl-2-phenylpropionaldehyde in the cytosol. 2-phenyl-1,3-propanediol monocarbamate:NAD+ oxidoreductase (EC 1.1.1.1), encoded by KDHFCO_12640. KEGG R08306; MetaNetX MNXR111858.
- NAD + 4-Hydroxy-5-phenyltetrahydro-1,3-oxazin-2-one <-> H+ + NADH + 5-Phenyl-1,3-oxazinane-2,4-dione in the cytosol. 4-hydroxy-5-phenyltetrahydro-1,3-oxazin-2-one:NAD+ oxidoreductase (EC 1.1.1.1), encoded by KDHFCO_12640. KEGG R08310; MetaNetX MNXR111862.
- NAD + trans-3-Chloro-2-propene-1-ol <-> H+ + NADH + 3-Chloroallyl aldehyde in the cytosol. trans-3-Chloro-2-propene-1-ol:NAD+ oxidoreductase (EC 1.1.1.1), encoded by KDHFCO_12640. KEGG R05233; MetaNetX MNXR109409.
- NAD + cis-3-Chloro-2-propene-1-ol <-> H+ + NADH + cis-3-Chloroallyl aldehyde in the cytosol. cis-3-Chloro-2-propene-1-ol:NAD+ oxidoreductase (EC 1.1.1.1), encoded by KDHFCO_12640. KEGG R05234; MetaNetX MNXR109410.